Glutathione metabolism - Acinetobacter sp. ASP199
KEGG pathway acaq00480
Organism: Acinetobacter sp. ASP199 (Prokaryotes > Bacteria > other Gammaproteobacteria > Acinetobacter)
Projected from a reference pathway through KEGG orthologs, so not all of it need apply to this organism.
Only part of this genome's gene assignments is listed here.
Class: Metabolism > Metabolism of other amino acids

## Reactions
* gamma-L-Glutamyl-L-cysteine => Glutathione. ATP + gamma-L-Glutamyl-L-cysteine + Glycine <=> ADP + Orthophosphate + Glutathione (R00497, EC 6.3.2.3). Catalysed by glutathione synthase: gshB (IHE35_00575).
* Cys-Gly => Glycine + L-Cysteine. Cys-Gly + H2O <=> L-Cysteine + Glycine (R00899, EC 3.4.11.2). Catalysed by aminopeptidase N: pepN (IHE35_08505).
* R-S-Cysteinylglycine => S-Substituted L-cysteine + Glycine. R-S-Cysteinylglycine + H2O <=> S-Substituted L-cysteine + Glycine (R04951, EC 3.4.11.2). Catalysed by aminopeptidase N: pepN.
